One subsystem of Serinicoccus-marinus (paromita98/RECONSTRUCTION-OF-GENOME-SCALE-METABOLIC-MODEL), a genome-scale metabolic model of Serinicoccus marinus: 8 reactions and 4 genes.

1. hydrogen-carbonate:L-glutamine amido-ligase (ADP-forming, carbamate-phosphorylating), EC 6.3.5.5, 2.7.2.9
   H2O + 2 ATP + L-Glutamine + H2CO3 -> Phosphate + 2 H+ + 2 ADP + L-Glutamate + Carbamoylphosphate  (cytosol)
   Genes: NZ_CP043808_1_1851350_1847982 and NZ_CP043808_1_1852488_1851361

2. Carbamoyl-phosphate:L-aspartate carbamoyltransferase, EC 2.1.3.2
   Carbamoylphosphate + L-Aspartate <-> Phosphate + H+ + N-Carbamoyl-L-aspartate  (cytosol)

3. (S)-Dihydroorotate amidohydrolase, EC 3.5.2.3
   H2O + S-Dihydroorotate <-> H+ + N-Carbamoyl-L-aspartate  (cytosol)
   Genes: NZ_CP043808_1_1853786_1852539

4. rxn07456, EC 6.3.5.5, 2.7.2.9
   NH3 + 2 ATP + H2CO3 -> Phosphate + 2 H+ + 2 ADP + Carbamoylphosphate  (cytosol)
   Genes: NZ_CP043808_1_1851350_1847982 and NZ_CP043808_1_1852488_1851361

5. (S)-dihydroorotate:quinone oxidoreductase, EC 1.3.5.2
   S-Dihydroorotate + Ubiquinone-8 -> Orotate + Ubiquinol-8  (cytosol)

6. Orotidine-5'-phosphate:diphosphate phospho-alpha-D-ribosyl-transferase, EC 2.4.2.10
   PRPP + Orotate -> PPi + H+ + Orotidylic acid  (cytosol)

7. orotidine-5'-phosphate carboxy-lyase (UMP-forming), EC 4.1.1.23
   H+ + Orotidylic acid -> CO2 + UMP  (cytosol)
   Genes: NZ_CP043808_1_1846282_1845524

8. 5-fluorouridine monophosphate:diphosphate phospho-alpha-D-ribosyl-transferase, EC 2.4.2.10
   PRPP + 5-FU -> PPi + 5-Fluorouridine monophosphate  (cytosol)

Subsystem: UMP biosynthesis II